Pyrimidine catabolism in Bacillus cereus AH187
Subsystem of Bacillus cereus AH187 (F4810/72) (Tharos-ux/miscoto_tp), a genome-scale metabolic model of Bacillus cereus AH187. It holds 13 reactions and 11 genes.

1. Cytosine deaminase, EC 3.5.4.1
   H+ + H2O + cytosine -> Ammonium + uracil  (cytosol)
   Genes: 6666666.58844.peg.4787

2. pyrimidine-nucleoside phosphorylase (uracil), EC 2.4.2.2
   phosphate + Uridine <-> uracil + alpha-D-Ribose 1-phosphate  (cytosol)
   Genes: 6666666.58844.peg.4379 or 6666666.58844.peg.2183

3. pyrimidine nucleoside phosphorylase cytosine, EC 2.4.2.2
   cytosine + alpha-D-Ribose 1-phosphate <-> phosphate + Cytidine  (cytosol)
   Genes: 6666666.58844.peg.4379 or 6666666.58844.peg.2183

4. cytidine deaminase, EC 3.5.4.5
   H+ + H2O + Cytidine -> Ammonium + Uridine  (cytosol)
   Genes: 6666666.58844.peg.4591 or 6666666.58844.peg.3082 or 6666666.58844.peg.2184

5. dCMP deaminase, EC 3.5.4.12
   H+ + H2O + dCMP <-> Ammonium + dUMP  (cytosol)
   Genes: 6666666.58844.peg.4616

6. 5'-nucleotidase (dUMP), EC 3.1.3.5
   H2O + dUMP -> phosphate + Deoxyuridine  (cytosol)
   Genes: 6666666.58844.peg.4394 or 6666666.58844.peg.3359

7. dUTP diphosphatase, EC 3.6.1.-, 3.6.1.23, 3.6.1.9
   H2O + dUTP -> H+ + Diphosphate + dUMP  (cytosol)
   Genes: 6666666.58844.peg.5390 or 6666666.58844.peg.867

8. 5-Methylcytosine aminohydrolase, EC 3.5.4.1
   H+ + H2O + 5-Methylcytosine -> Ammonium + Thymine  (cytosol)
   Genes: 6666666.58844.peg.4787

9. 5'-nucleotidase (UMP), EC 3.1.3.5
   H2O + UMP -> phosphate + Uridine  (cytosol)
   Genes: 6666666.58844.peg.4394 or 6666666.58844.peg.3359

10. 5'-nucleotidase (dCMP), EC 3.1.3.5
   H2O + dCMP -> phosphate + Deoxycytidine  (cytosol)
   Genes: 6666666.58844.peg.4394 or 6666666.58844.peg.3359

11. deoxycytidine deaminase, EC 3.5.4.14
   H+ + H2O + Deoxycytidine -> Ammonium + Deoxyuridine  (cytosol)
   Genes: 6666666.58844.peg.4591 or 6666666.58844.peg.3082 or 6666666.58844.peg.2184

12. 5'-nucleotidase (CMP), EC 3.1.3.5
   H2O + CMP -> phosphate + Cytidine  (cytosol)
   Genes: 6666666.58844.peg.4394 or 6666666.58844.peg.3359

13. 5'-nucleotidase (dTMP), EC 3.1.3.5
   H2O + dTMP -> phosphate + Thymidine  (cytosol)
   Genes: 6666666.58844.peg.4394 or 6666666.58844.peg.3359